A KEGG organism pathway
Organism: Paenibacillus sp. M2 (Prokaryotes > Bacteria > Bacilli > Paenibacillus)
Derived from the reference map by orthology, which does not show that the pathway is active here.
Only part of this genome's gene assignments is listed here.

[Reactions]
* Urea => CO2. Urea + H2O <=> CO2 + 2 Ammonia (R00131, EC 3.5.1.5). Catalysed by urease subunit alpha: ureC (ACETMN_07245).
* Urea => HCO3-. Urea + 2 H2O <=> HCO3- + 2 Ammonia (R13420, EC 3.5.1.5). Catalysed by urease subunit alpha: ureC.

The pathway described above: Atrazine degradation - Paenibacillus sp. M2
KEGG pathway pamz00791
Class: Metabolism > Xenobiotics biodegradation and metabolism
